Pathway: Metabolic pathways - Acinetobacter gyllenbergii (part 3 of 8)
KEGG pathway agyl01100
Organism: Acinetobacter gyllenbergii (Prokaryotes > Bacteria > other Gammaproteobacteria > Acinetobacter)
Projected from a reference pathway through KEGG orthologs, so not all of it need apply to this organism.

## Shikimate pathway, phosphoenolpyruvate + erythrose-4P => chorismate (module M00022, complete in this genome)
Step 7: 5-O-(1-Carboxyvinyl)-3-phosphoshikimate <=> Chorismate. 5-O-(1-Carboxyvinyl)-3-phosphoshikimate <=> Chorismate + Orthophosphate (R01714, EC 4.2.3.5). Catalysed by chorismate synthase: aroC (FPL18_16160).

## UDP-MurNAc biosynthesis, Fru-6P => UDP-MurNAc (module M00995, complete in this genome)
Step 1: D-Fructose 6-phosphate <=> D-Glucosamine 6-phosphate. L-Glutamine + D-Fructose 6-phosphate <=> L-Glutamate + D-Glucosamine 6-phosphate (R00768, EC 2.6.1.16). Catalysed by glutamine---fructose-6-phosphate transaminase (isomerizing): glmS (FPL18_07385).
Step 2: D-Glucosamine 6-phosphate <=> alpha-D-Glucosamine 1-phosphate. alpha-D-Glucosamine 1-phosphate <=> D-Glucosamine 6-phosphate (R02060, EC 5.4.2.10). Catalysed by phosphoglucosamine mutase: glmM (FPL18_07855).
Step 3: alpha-D-Glucosamine 1-phosphate <=> N-Acetyl-alpha-D-glucosamine 1-phosphate. Acetyl-CoA + alpha-D-Glucosamine 1-phosphate <=> CoA + N-Acetyl-alpha-D-glucosamine 1-phosphate (R05332, EC 2.3.1.157). Catalysed by bifunctional UDP-N-acetylglucosamine pyrophosphorylase / glucosamine-1-phosphate N-acetyltransferase: glmU (FPL18_07390).
Step 4: N-Acetyl-alpha-D-glucosamine 1-phosphate <=> UDP-N-acetyl-alpha-D-glucosamine. UTP + N-Acetyl-alpha-D-glucosamine 1-phosphate <=> Diphosphate + UDP-N-acetyl-alpha-D-glucosamine (R00416, EC 2.7.7.23). Catalysed by bifunctional UDP-N-acetylglucosamine pyrophosphorylase / glucosamine-1-phosphate N-acetyltransferase: glmU.
Step 5: UDP-N-acetyl-alpha-D-glucosamine <=> UDP-N-acetyl-3-(1-carboxyvinyl)-D-glucosamine. Phosphoenolpyruvate + UDP-N-acetyl-alpha-D-glucosamine <=> UDP-N-acetyl-3-(1-carboxyvinyl)-D-glucosamine + Orthophosphate (R00660, EC 2.5.1.7). Catalysed by UDP-N-acetylglucosamine 1-carboxyvinyltransferase: murA (FPL18_03480).
Step 6: UDP-N-acetyl-3-(1-carboxyvinyl)-D-glucosamine <=> UDP-N-acetylmuramate. UDP-N-acetylmuramate + NAD+ <=> UDP-N-acetyl-3-(1-carboxyvinyl)-D-glucosamine + NADH + H+ (R03191, EC 1.3.1.98). Catalysed by UDP-N-acetylmuramate dehydrogenase: murB (FPL18_15140). Alternatively: UDP-N-acetylmuramate + NADP+ <=> UDP-N-acetyl-3-(1-carboxyvinyl)-D-glucosamine + NADPH + H+ (R03192, EC 1.3.1.98). Catalysed by UDP-N-acetylmuramate dehydrogenase: murB.

## Tryptophan biosynthesis, chorismate => tryptophan (module M00023, complete in this genome)
Step 1: Chorismate <=> Anthranilate. Chorismate + Ammonia <=> Anthranilate + Pyruvate + H2O (R00985, EC 4.1.3.27). Catalysed by anthranilate synthase component I: trpE (FPL18_05400); anthranilate synthase component II: FPL18_12670. Alternatively: Chorismate + L-Glutamine <=> Anthranilate + Pyruvate + L-Glutamate (R00986, EC 4.1.3.27). Catalysed by anthranilate synthase component I: trpE; anthranilate synthase component II: FPL18_12670.
Step 2: Anthranilate <=> N-(5-Phospho-D-ribosyl)anthranilate. N-(5-Phospho-D-ribosyl)anthranilate + Diphosphate <=> Anthranilate + 5-Phospho-alpha-D-ribose 1-diphosphate (R01073, EC 2.4.2.18). Catalysed by anthranilate phosphoribosyltransferase: trpD (FPL18_12650).
Step 3: N-(5-Phospho-D-ribosyl)anthranilate <=> 1-(2-Carboxyphenylamino)-1-deoxy-D-ribulose 5-phosphate (R03509, EC 5.3.1.24). Catalysed by phosphoribosylanthranilate isomerase: FPL18_10340.
Step 4: 1-(2-Carboxyphenylamino)-1-deoxy-D-ribulose 5-phosphate <=> Indoleglycerol phosphate. 1-(2-Carboxyphenylamino)-1-deoxy-D-ribulose 5-phosphate <=> Indoleglycerol phosphate + CO2 + H2O (R03508, EC 4.1.1.48). Catalysed by indole-3-glycerol phosphate synthase: trpC (FPL18_12645).
Step 5: Indoleglycerol phosphate <=> L-Tryptophan. L-Serine + Indoleglycerol phosphate <=> L-Tryptophan + D-Glyceraldehyde 3-phosphate + H2O (R02722, EC 4.2.1.20). Catalysed by tryptophan synthase alpha chain: FPL18_10385; tryptophan synthase beta chain: trpB (FPL18_10345), trpB (FPL18_16150).

## Glyoxylate cycle (module M00012, complete in this genome)
Step 1: Acetyl-CoA + Oxaloacetate <=> Citrate. Reaction R00351 (gltA, prpC), as in step 1 of module M00009.
Step 2: Citrate <=> cis-Aconitate. Reaction R01325 (FPL18_18195, acnA), as in step 2 of module M00009.
Step 3: cis-Aconitate <=> Isocitrate. Reaction R01900 (FPL18_18195, acnA), as in step 2 of module M00009.
Step 4: Isocitrate <=> Glyoxylate. Isocitrate <=> Succinate + Glyoxylate (R00479, EC 4.1.3.1). Catalysed by isocitrate/methylisocitrate lyase: FPL18_12895.
Step 5: Acetyl-CoA + Glyoxylate <=> (S)-Malate. (S)-Malate + CoA <=> Acetyl-CoA + H2O + Glyoxylate (R00472, EC 2.3.3.9). Catalysed by malate synthase: FPL18_17680.
Step 6: (S)-Malate <=> Oxaloacetate. Reaction R00342 (FPL18_04345), as in step 10 of module M00009.

## Threonine biosynthesis, aspartate => homoserine => threonine (module M00018, complete in this genome)
Step 1: L-Aspartate <=> 4-Phospho-L-aspartate. Reaction R00480 (FPL18_00340), as in step 1 of module M00016.
Step 2: 4-Phospho-L-aspartate <=> L-Aspartate 4-semialdehyde. Reaction R02291 (asd), as in step 2 of module M00016.
Step 3: L-Aspartate 4-semialdehyde <=> L-Homoserine. L-Homoserine + NAD+ <=> L-Aspartate 4-semialdehyde + NADH + H+ (R01773, EC 1.1.1.3). Catalysed by homoserine dehydrogenase: FPL18_05550. Alternatively: L-Homoserine + NADP+ <=> L-Aspartate 4-semialdehyde + NADPH + H+ (R01775, EC 1.1.1.3). Catalysed by homoserine dehydrogenase: FPL18_05550.
Step 4: L-Homoserine <=> O-Phospho-L-homoserine. ATP + L-Homoserine <=> ADP + O-Phospho-L-homoserine (R01771, EC 2.7.1.39). Catalysed by phosphoserine / homoserine phosphotransferase: thrH (FPL18_10950); homoserine kinase type II: FPL18_08155.
Step 5: O-Phospho-L-homoserine <=> L-Threonine. O-Phospho-L-homoserine + H2O <=> L-Threonine + Orthophosphate (R01466, EC 4.2.3.1). Catalysed by threonine synthase: FPL18_05555.

## Pyrimidine deoxyribonucleotide biosynthesis, UDP => dTTP (module M00938, complete in this genome)
Step 1: UDP <=> dUDP. Reaction R02018 (FPL18_03115, FPL18_03125), as in step 7 of module M00053.
Step 2: dUDP <=> dUTP. Reaction R02331 (FPL18_09915), as in step 8 of module M00053.
Step 3: dUTP <=> dUMP. dUTP + H2O <=> dUMP + Diphosphate (R02100, EC 3.6.1.23). Catalysed by dUTP diphosphatase: FPL18_02230.
Step 4: dUMP <=> dTMP. dUMP + 5,10-Methylenetetrahydrofolate <=> Dihydrofolate + dTMP (R02101, EC 2.1.1.45). Catalysed by thymidylate synthase: thyA (FPL18_04410).
Step 5: dTMP <=> dTDP. ATP + dTMP <=> ADP + dTDP (R02094, EC 2.7.4.9). Catalysed by dTMP kinase: FPL18_00595.
Step 6: dTDP <=> dTTP. ATP + dTDP <=> ADP + dTTP (R02093, EC 2.7.4.6). Catalysed by nucleoside-diphosphate kinase: FPL18_09915.

## Ornithine biosynthesis, glutamate => ornithine (module M00028, complete in this genome)
Step 1: L-Glutamate <=> N-Acetyl-L-glutamate. Acetyl-CoA + L-Glutamate <=> CoA + N-Acetyl-L-glutamate (R00259, EC 2.3.1.1). Catalysed by glutamate N-acetyltransferase / amino-acid N-acetyltransferase: argJ (FPL18_03330); amino-acid N-acetyltransferase: FPL18_06715.
Step 2: N-Acetyl-L-glutamate <=> N-Acetyl-L-glutamate 5-phosphate. ATP + N-Acetyl-L-glutamate <=> ADP + N-Acetyl-L-glutamate 5-phosphate (R02649, EC 2.7.2.8). Catalysed by acetylglutamate kinase: argB (FPL18_02220).
Step 3: N-Acetyl-L-glutamate 5-phosphate <=> N-Acetyl-L-glutamate 5-semialdehyde. N-Acetyl-L-glutamate 5-semialdehyde + Orthophosphate + NADP+ <=> N-Acetyl-L-glutamate 5-phosphate + NADPH + H+ (R03443, EC 1.2.1.38). Catalysed by N-acetyl-gamma-glutamyl-phosphate reductase: FPL18_17440.
Step 4: N-Acetyl-L-glutamate 5-semialdehyde <=> N-Acetylornithine. N-Acetylornithine + 2-Oxoglutarate <=> N-Acetyl-L-glutamate 5-semialdehyde + L-Glutamate (R02283, EC 2.6.1.11). Catalysed by acetylornithine/N-succinyldiaminopimelate aminotransferase: FPL18_17615.
Step 5: N-Acetylornithine <=> L-Ornithine. N-Acetylornithine + L-Glutamate <=> L-Ornithine + N-Acetyl-L-glutamate (R02282, EC 2.3.1.35). Catalysed by glutamate N-acetyltransferase / amino-acid N-acetyltransferase: argJ.

## Guanine ribonucleotide biosynthesis, IMP => GDP,GTP (module M00050, complete in this genome)
Step 1: IMP <=> Xanthosine 5'-phosphate. IMP + NAD+ + H2O <=> Xanthosine 5'-phosphate + NADH + H+ (R01130, EC 1.1.1.205). Catalysed by IMP dehydrogenase: guaB (FPL18_07850).
Step 2: Xanthosine 5'-phosphate <=> GMP. ATP + Xanthosine 5'-phosphate + Ammonia <=> AMP + Diphosphate + GMP (R01230, EC 6.3.5.2). Catalysed by GMP synthase (glutamine-hydrolysing): FPL18_00065, guaA (FPL18_06195). Alternatively: ATP + Xanthosine 5'-phosphate + L-Glutamine + H2O <=> AMP + Diphosphate + GMP + L-Glutamate (R01231, EC 6.3.5.2). Catalysed by GMP synthase (glutamine-hydrolysing): FPL18_00065, guaA.
Step 3: GMP <=> GDP. ATP + GMP <=> ADP + GDP (R00332, EC 2.7.4.8). Catalysed by guanylate kinase: FPL18_08595.
Step 4: GDP <=> GTP. ATP + GDP <=> ADP + GTP (R00330, EC 2.7.4.6). Catalysed by nucleoside-diphosphate kinase: FPL18_09915.

## Pyrimidine ribonucleotide biosynthesis, UMP => UDP/UTP,CDP/CTP (module M00052, complete in this genome)
Step 1: UMP <=> UDP. ATP + UMP <=> ADP + UDP (R00158, EC 2.7.4.22). Catalysed by uridylate kinase: pyrH (FPL18_15615).
Step 2: UDP <=> UTP. ATP + UDP <=> ADP + UTP (R00156, EC 2.7.4.6). Catalysed by nucleoside-diphosphate kinase: FPL18_09915.
Step 3: UTP <=> CTP. ATP + UTP + Ammonia <=> ADP + Orthophosphate + CTP (R00571, EC 6.3.4.2). Catalysed by CTP synthase: FPL18_17365. Alternatively: ATP + UTP + L-Glutamine + H2O <=> ADP + Orthophosphate + CTP + L-Glutamate (R00573, EC 6.3.4.2). Catalysed by CTP synthase: FPL18_17365.
Step 4: CTP <=> CDP. ATP + CDP <=> ADP + CTP (R00570, EC 2.7.4.6). Catalysed by nucleoside-diphosphate kinase: FPL18_09915.

## Pantothenate biosynthesis, valine/L-aspartate => pantothenate (module M00119, complete in this genome)
Step 1: L-Valine <=> 3-Methyl-2-oxobutanoic acid. Reaction R01214 (FPL18_10130), as in step 5 of module M00019.
Step 2: 3-Methyl-2-oxobutanoic acid <=> 2-Dehydropantoate. 5,10-Methylenetetrahydrofolate + 3-Methyl-2-oxobutanoic acid + H2O <=> Tetrahydrofolate + 2-Dehydropantoate (R01226, EC 2.1.2.11). Catalysed by 3-methyl-2-oxobutanoate hydroxymethyltransferase: panB (FPL18_03750).
Step 3: 2-Dehydropantoate <=> (R)-Pantoate. (R)-Pantoate + NADP+ <=> 2-Dehydropantoate + NADPH + H+ (R02472, EC 1.1.1.169). Catalysed by 2-dehydropantoate 2-reductase: FPL18_16840.
Step 4: New starting compound: L-Aspartate <=> beta-Alanine. L-Aspartate <=> beta-Alanine + CO2 (R00489, EC 4.1.1.11). Catalysed by aspartate 1-decarboxylase: FPL18_02490.
Step 5: (R)-Pantoate + beta-Alanine <=> Pantothenate. ATP + (R)-Pantoate + beta-Alanine <=> AMP + Diphosphate + Pantothenate (R02473, EC 6.3.2.1). Catalysed by pantoate--beta-alanine ligase: FPL18_03745.

## Pentose phosphate pathway, non-oxidative phase, fructose-6P => ribose-5P (module M00007, complete in this genome)
Step 1: D-Fructose 6-phosphate + D-Glyceraldehyde 3-phosphate <=> D-Erythrose 4-phosphate + D-Xylulose 5-phosphate (R01067, EC 2.2.1.1). Catalysed by transketolase: tkt (FPL18_14775).
Step 2: D-Erythrose 4-phosphate + D-Fructose 6-phosphate <=> Sedoheptulose 7-phosphate + D-Glyceraldehyde 3-phosphate. Sedoheptulose 7-phosphate + D-Glyceraldehyde 3-phosphate <=> D-Erythrose 4-phosphate + D-Fructose 6-phosphate (R08575, EC 2.2.1.2). Catalysed by transaldolase: tal (FPL18_14090).
Step 3: Sedoheptulose 7-phosphate + D-Glyceraldehyde 3-phosphate <=> D-Ribose 5-phosphate + D-Xylulose 5-phosphate (R01641, EC 2.2.1.1). Catalysed by transketolase: tkt.
Step 4: D-Xylulose 5-phosphate <=> D-Ribulose 5-phosphate. D-Ribulose 5-phosphate <=> D-Xylulose 5-phosphate (R01529, EC 5.1.3.1). Catalysed by ribulose-phosphate 3-epimerase: FPL18_03370.
Step 5: D-Ribulose 5-phosphate <=> D-Ribose 5-phosphate. D-Ribose 5-phosphate <=> D-Ribulose 5-phosphate (R01056, EC 5.3.1.6). Catalysed by ribose 5-phosphate isomerase A: rpiA (FPL18_17460).

## Coenzyme A biosynthesis, pantothenate => CoA (module M00120, complete in this genome)
Step 1: Pantothenate <=> D-4'-Phosphopantothenate. ATP + Pantothenate <=> ADP + D-4'-Phosphopantothenate (R03018, EC 2.7.1.33). Catalysed by type III pantothenate kinase: FPL18_02775.
Step 2: D-4'-Phosphopantothenate <=> (R)-4'-Phosphopantothenoyl-L-cysteine. CTP + D-4'-Phosphopantothenate + L-Cysteine <=> CMP + Diphosphate + (R)-4'-Phosphopantothenoyl-L-cysteine (R04231, EC 6.3.2.5). Catalysed by phosphopantothenoylcysteine decarboxylase / phosphopantothenate---cysteine ligase: coaBC (FPL18_04190).
Step 3: (R)-4'-Phosphopantothenoyl-L-cysteine <=> Pantetheine 4'-phosphate. (R)-4'-Phosphopantothenoyl-L-cysteine <=> Pantetheine 4'-phosphate + CO2 (R03269, EC 4.1.1.36). Catalysed by phosphopantothenoylcysteine decarboxylase / phosphopantothenate---cysteine ligase: coaBC.
Step 4: Pantetheine 4'-phosphate <=> Dephospho-CoA. ATP + Pantetheine 4'-phosphate <=> Diphosphate + Dephospho-CoA (R03035, EC 2.7.7.3). Catalysed by pantetheine-phosphate adenylyltransferase: coaD (FPL18_02400).
Step 5: Dephospho-CoA <=> CoA. ATP + Dephospho-CoA <=> ADP + CoA (R00130, EC 2.7.1.24). Catalysed by dephospho-CoA kinase: FPL18_05145.

## Biotin biosynthesis, pimeloyl-ACP/CoA => biotin (module M00123, complete in this genome)
Step 1: Pimeloyl-[acyl-carrier protein] <=> 8-Amino-7-oxononanoate. Pimeloyl-[acyl-carrier protein] + L-Alanine <=> 8-Amino-7-oxononanoate + Acyl-carrier protein + CO2 (R10124, EC 2.3.1.47). Catalysed by 8-amino-7-oxononanoate synthase: FPL18_02660.
Step 2: New starting compound: Pimeloyl-CoA <=> 8-Amino-7-oxononanoate. Pimeloyl-CoA + L-Alanine <=> 8-Amino-7-oxononanoate + CoA + CO2 (R03210, EC 2.3.1.47). Catalysed by 8-amino-7-oxononanoate synthase: FPL18_02660.
Step 3: 8-Amino-7-oxononanoate <=> 7,8-Diaminononanoate. S-Adenosyl-L-methionine + 8-Amino-7-oxononanoate <=> S-Adenosyl-4-methylthio-2-oxobutanoate + 7,8-Diaminononanoate (R03231, EC 2.6.1.62). Catalysed by adenosylmethionine---8-amino-7-oxononanoate aminotransferase: bioA (FPL18_02665).
Step 4: 7,8-Diaminononanoate <=> Dethiobiotin. ATP + 7,8-Diaminononanoate + CO2 <=> ADP + Orthophosphate + Dethiobiotin (R03182, EC 6.3.3.3). Catalysed by dethiobiotin synthetase: bioD (FPL18_02650).
Step 5: Dethiobiotin <=> Biotin. Dethiobiotin + Sulfur donor + 2 S-Adenosyl-L-methionine + 2 e- + 2 H+ <=> Biotin + 2 L-Methionine + 2 5'-Deoxyadenosine (R01078, EC 2.8.1.6). Catalysed by biotin synthase: bioB (FPL18_13770), bioB (FPL18_14690).

## Arginine succinyltransferase pathway, arginine => glutamate (module M00879, complete in this genome)
Step 1: L-Arginine <=> N2-Succinyl-L-arginine. Succinyl-CoA + L-Arginine <=> CoA + N2-Succinyl-L-arginine (R00832, EC 2.3.1.109). Catalysed by arginine N-succinyltransferase: astA (FPL18_01360), astA (FPL18_13370).
Step 2: N2-Succinyl-L-arginine <=> N2-Succinyl-L-ornithine. N2-Succinyl-L-arginine + 2 H2O <=> N2-Succinyl-L-ornithine + CO2 + 2 Ammonia (R04189, EC 3.5.3.23). Catalysed by succinylarginine dihydrolase: astB (FPL18_01350).
Step 3: N2-Succinyl-L-ornithine <=> N-Succinyl-L-glutamate 5-semialdehyde. N2-Succinyl-L-ornithine + 2-Oxoglutarate <=> N-Succinyl-L-glutamate 5-semialdehyde + L-Glutamate (R04217, EC 2.6.1.81). Catalysed by succinylornithine aminotransferase: FPL18_01365.
Step 4: N-Succinyl-L-glutamate 5-semialdehyde <=> N-Succinyl-L-glutamate. N-Succinyl-L-glutamate 5-semialdehyde + NAD+ + H2O <=> N-Succinyl-L-glutamate + NADH + H+ (R05049, EC 1.2.1.71). Catalysed by succinylglutamic semialdehyde dehydrogenase: astD (FPL18_01355).
Step 5: N-Succinyl-L-glutamate <=> L-Glutamate. N-Succinyl-L-glutamate + H2O <=> L-Glutamate + Succinate (R00411, EC 3.5.1.96). Catalysed by succinylglutamate desuccinylase: astE (FPL18_01345).

## Adenine ribonucleotide biosynthesis, IMP => ADP,ATP (module M00049, complete in this genome)
Step 1: IMP <=> N6-(1,2-Dicarboxyethyl)-AMP. GTP + IMP + L-Aspartate <=> GDP + Orthophosphate + N6-(1,2-Dicarboxyethyl)-AMP (R01135, EC 6.3.4.4). Catalysed by adenylosuccinate synthase: FPL18_00310.
Step 2: N6-(1,2-Dicarboxyethyl)-AMP <=> AMP. N6-(1,2-Dicarboxyethyl)-AMP <=> Fumarate + AMP (R01083, EC 4.3.2.2). Catalysed by adenylosuccinate lyase: purB.
Step 3: AMP <=> ADP. ATP + AMP <=> 2 ADP (R00127, EC 2.7.4.3). Catalysed by adenylate kinase: FPL18_12290.
Step 4: ADP <=> ATP. ATP + NDP <=> ADP + Nucleoside triphosphate (R00331, EC 2.7.4.6). Catalysed by nucleoside-diphosphate kinase: FPL18_09915.

## Histidine degradation, histidine => N-formiminoglutamate => glutamate (module M00045, complete in this genome)
Step 1: L-Histidine <=> Urocanate. L-Histidine <=> Urocanate + Ammonia (R01168, EC 4.3.1.3). Catalysed by histidine ammonia-lyase: FPL18_10000, hutH (FPL18_18955).
Step 2: Urocanate <=> 4-Imidazolone-5-propanoate. 4-Imidazolone-5-propanoate <=> Urocanate + H2O (R02914, EC 4.2.1.49). Catalysed by urocanate hydratase: hutU (FPL18_18960).
Step 3: 4-Imidazolone-5-propanoate <=> N-Formimino-L-glutamate. 4-Imidazolone-5-propanoate + H2O <=> N-Formimino-L-glutamate (R02288, EC 3.5.2.7). Catalysed by imidazolonepropionase: FPL18_18945.
Step 4: N-Formimino-L-glutamate <=> N-Formyl-L-glutamate. Reaction R02286. No gene is listed for this step.
Step 5: N-Formyl-L-glutamate <=> L-Glutamate. Reaction R00525. No gene is listed for this step.
* Alternative to steps 4-5: N-Formimino-L-glutamate <=> L-Glutamate. N-Formimino-L-glutamate + H2O <=> L-Glutamate + Formamide (R02285, EC 3.5.3.8). Catalysed by formiminoglutamase: hutG (FPL18_18940).

## Catechol ortho-cleavage, catechol => 3-oxoadipate (module M00568, complete in this genome)
Step 1: Catechol <=> cis,cis-Muconate. Catechol + Oxygen <=> cis,cis-Muconate (R00817, EC 1.13.11.1). Catalysed by catechol 1,2-dioxygenase: catA (FPL18_01440).
Step 2: cis,cis-Muconate <=> (S)-5-Oxo-2,5-dihydrofuran-2-acetate (R06989, EC 5.5.1.1). Catalysed by muconate cycloisomerase: FPL18_01430.
Step 3: (S)-5-Oxo-2,5-dihydrofuran-2-acetate <=> 2-Oxo-2,3-dihydrofuran-5-acetate (R06990, EC 5.3.3.4). Catalysed by muconolactone D-isomerase: catC (FPL18_01435).
Step 4: 2-Oxo-2,3-dihydrofuran-5-acetate <=> 3-Oxoadipate. 2-Oxo-2,3-dihydrofuran-5-acetate + H2O <=> 3-Oxoadipate (R02991, EC 3.1.1.24). Catalysed by 3-oxoadipate enol-lactonase: pcaD (FPL18_01460), pcaD (FPL18_19130).

## Leucine biosynthesis, 2-oxoisovalerate => 2-oxoisocaproate (module M00432, complete in this genome)
Step 1: 3-Methyl-2-oxobutanoic acid + Acetyl-CoA <=> alpha-Isopropylmalate. alpha-Isopropylmalate + CoA <=> Acetyl-CoA + 3-Methyl-2-oxobutanoic acid + H2O (R01213, EC 2.3.3.13). Catalysed by 2-isopropylmalate synthase: leuA (FPL18_09540).
Step 2: alpha-Isopropylmalate => (2R,3S)-3-Isopropylmalate. alpha-Isopropylmalate <=> 2-Isopropylmaleate + H2O (R03968, EC 4.2.1.33). Catalysed by 3-isopropylmalate/(R)-2-methylmalate dehydratase large subunit: leuC (FPL18_04645); 3-isopropylmalate/(R)-2-methylmalate dehydratase small subunit: leuD (FPL18_04640). Then: (2R,3S)-3-Isopropylmalate <=> 2-Isopropylmaleate + H2O (R04001, EC 4.2.1.33). Catalysed by 3-isopropylmalate/(R)-2-methylmalate dehydratase large subunit: leuC; 3-isopropylmalate/(R)-2-methylmalate dehydratase small subunit: leuD.
Step 3: (2R,3S)-3-Isopropylmalate <=> 4-Methyl-2-oxopentanoate. (2R,3S)-3-Isopropylmalate + NAD+ <=> (2S)-2-Isopropyl-3-oxosuccinate + NADH + H+ (R04426, EC 1.1.1.85). Catalysed by 3-isopropylmalate dehydrogenase: leuB (FPL18_04630). Then: 4-Methyl-2-oxopentanoate + CO2 <=> (2S)-2-Isopropyl-3-oxosuccinate (R01652). Non-enzymatic.

## Lipoic acid biosynthesis, plants and bacteria, octanoyl-ACP => dihydrolipoyl-E2/H (module M00881, complete in this genome)
Step 1: Octanoyl-[acp] <=> [Lipoyl-carrier protein E2]-N6-octanoyl-L-lysine. Octanoyl-[acp] + Lipoyl-carrier protein E2 <=> [Lipoyl-carrier protein E2]-N6-octanoyl-L-lysine + Acyl-carrier protein (R12427, EC 2.3.1.181). Catalysed by lipoyl(octanoyl) transferase: lipB (FPL18_11350).
Step 2: [Lipoyl-carrier protein E2]-N6-octanoyl-L-lysine <=> Enzyme N6-(dihydrolipoyl)lysine. [Lipoyl-carrier protein E2]-N6-octanoyl-L-lysine + [Fe-S] cluster scaffold protein carrying a [4Fe-4S]2+ cluster + 2 S-Adenosyl-L-methionine + 2 Reduced [2Fe-2S] ferredoxin + 8 H+ <=> Enzyme N6-(dihydrolipoyl)lysine + [Fe-S] cluster scaffold protein + 2 Hydrogen sulfide + 4 Fe2+ + 2 L-Methionine + 2 5'-Deoxyadenosine + 2 Oxidized [2Fe-2S] ferredoxin (R12423, EC 2.8.1.8). Catalysed by lipoyl synthase: lipA (FPL18_18495).
Step 3: From the substrate of step 1: Octanoyl-[acp] <=> [Glycine cleavage system H]-N6-octanoyl-L-lysine. Octanoyl-[acp] + Glycine cleavage system H <=> [Glycine cleavage system H]-N6-octanoyl-L-lysine + Acyl-carrier protein (R12428, EC 2.3.1.181). Catalysed by lipoyl(octanoyl) transferase: lipB.
Step 4: [Glycine cleavage system H]-N6-octanoyl-L-lysine <=> Dihydrolipoylprotein. [Glycine cleavage system H]-N6-octanoyl-L-lysine + [Fe-S] cluster scaffold protein carrying a [4Fe-4S]2+ cluster + 2 S-Adenosyl-L-methionine + 2 Reduced [2Fe-2S] ferredoxin + 8 H+ <=> Dihydrolipoylprotein + [Fe-S] cluster scaffold protein + 2 Hydrogen sulfide + 4 Fe2+ + 2 L-Methionine + 2 5'-Deoxyadenosine + 2 Oxidized [2Fe-2S] ferredoxin (R12424, EC 2.8.1.8). Catalysed by lipoyl synthase: lipA.

## Thiamine salvage pathway, HMP/HET => TMP (module M00899, complete in this genome)
Step 1: 5-(2-Hydroxyethyl)-4-methylthiazole <=> 4-Methyl-5-(2-phosphooxyethyl)thiazole. ATP + 5-(2-Hydroxyethyl)-4-methylthiazole <=> ADP + 4-Methyl-5-(2-phosphooxyethyl)thiazole (R04448, EC 2.7.1.50). Catalysed by hydroxyethylthiazole kinase: thiM (FPL18_14020).
Step 2: New starting compound: 4-Amino-5-hydroxymethyl-2-methylpyrimidine <=> 4-Amino-2-methyl-5-(phosphooxymethyl)pyrimidine. ATP + 4-Amino-5-hydroxymethyl-2-methylpyrimidine <=> ADP + 4-Amino-2-methyl-5-(phosphooxymethyl)pyrimidine (R03471, EC 2.7.1.49). Catalysed by hydroxymethylpyrimidine/phosphomethylpyrimidine kinase: FPL18_02520.
Step 3: 4-Amino-2-methyl-5-(phosphooxymethyl)pyrimidine <=> 4-Amino-5-hydroxymethyl-2-methylpyrimidine diphosphate. ATP + 4-Amino-2-methyl-5-(phosphooxymethyl)pyrimidine <=> ADP + 4-Amino-5-hydroxymethyl-2-methylpyrimidine diphosphate (R04509, EC 2.7.4.7). Catalysed by hydroxymethylpyrimidine/phosphomethylpyrimidine kinase: FPL18_02520.
Step 4: 4-Amino-5-hydroxymethyl-2-methylpyrimidine diphosphate + 4-Methyl-5-(2-phosphooxyethyl)thiazole <=> Thiamin monophosphate. 4-Amino-5-hydroxymethyl-2-methylpyrimidine diphosphate + 4-Methyl-5-(2-phosphooxyethyl)thiazole <=> Diphosphate + Thiamin monophosphate (R03223, EC 2.5.1.3). Catalysed by thiamine-phosphate pyrophosphorylase: FPL18_12105.

## UDP-MurNAc biosynthesis, anhMurNAc => UDP-MurNAc (module M00996, complete in this genome)
Step 1: 1,6-Anhydro-N-acetyl-beta-muramate <=> N-Acetylmuramic acid 6-phosphate. ATP + 1,6-Anhydro-N-acetyl-beta-muramate + H2O <=> ADP + N-Acetylmuramic acid 6-phosphate (R12755, EC 2.7.1.170). Catalysed by anhydro-N-acetylmuramic acid kinase: FPL18_07065.
Step 2: N-Acetylmuramic acid 6-phosphate <=> N-Acetylmuramate. N-Acetylmuramic acid 6-phosphate + H2O <=> N-Acetylmuramate + Orthophosphate (R11785, EC 3.1.3.105). Catalysed by N-acetyl-D-muramate 6-phosphate phosphatase: FPL18_06700.
Step 3: N-Acetylmuramate <=> N-Acetylmuramic acid alpha-1-phosphate. N-Acetylmuramate + ATP <=> N-Acetylmuramic acid alpha-1-phosphate + ADP (R11024, EC 2.7.1.221). Catalysed by N-acetylmuramate 1-kinase: FPL18_17880.
Step 4: N-Acetylmuramic acid alpha-1-phosphate <=> UDP-N-acetylmuramate. N-Acetylmuramic acid alpha-1-phosphate + UTP <=> UDP-N-acetylmuramate + Diphosphate (R11025, EC 2.7.7.99). Catalysed by N-acetyl-alpha-D-muramate 1-phosphate uridylyltransferase: FPL18_17875.

## Serine biosynthesis, glycerate-3P => serine (module M00020, complete in this genome)
Step 1: 3-Phospho-D-glycerate <=> 3-Phosphonooxypyruvate. 3-Phospho-D-glycerate + NAD+ <=> 3-Phosphonooxypyruvate + NADH + H+ (R01513, EC 1.1.1.95). Catalysed by D-3-phosphoglycerate dehydrogenase / 2-oxoglutarate reductase: serA (FPL18_08760).
Step 2: 3-Phosphonooxypyruvate <=> O-Phospho-L-serine. O-Phospho-L-serine + 2-Oxoglutarate <=> 3-Phosphonooxypyruvate + L-Glutamate (R04173, EC 2.6.1.52). Catalysed by phosphoserine aminotransferase: serC (FPL18_00925).
Step 3: O-Phospho-L-serine <=> L-Serine. O-Phospho-L-serine + H2O <=> L-Serine + Orthophosphate (R00582, EC 3.1.3.3). Catalysed by phosphoserine phosphatase: serB (FPL18_07425); phosphoserine / homoserine phosphotransferase: thrH.

## Phenylalanine biosynthesis, chorismate => phenylpyruvate => phenylalanine (module M00024, complete in this genome)
Step 1: Chorismate <=> Prephenate (R01715, EC 5.4.99.5). Catalysed by chorismate mutase / prephenate dehydratase: pheA (FPL18_18010).
Step 2: Prephenate <=> Phenylpyruvate. Prephenate <=> Phenylpyruvate + H2O + CO2 (R01373, EC 4.2.1.51). Catalysed by chorismate mutase / prephenate dehydratase: pheA.
Step 3: Phenylpyruvate <=> L-Phenylalanine. L-Phenylalanine + 2-Oxoglutarate <=> Phenylpyruvate + L-Glutamate (R00694, EC 2.6.1.1, 2.6.1.57, 2.6.1.9). Catalysed by aspartate aminotransferase: FPL18_12740; histidinol-phosphate aminotransferase: FPL18_03460; aromatic-amino-acid transaminase: FPL18_06525.

## Tyrosine biosynthesis, chorismate => arogenate => tyrosine (module M00040, complete in this genome)
Step 1: Chorismate <=> Prephenate. Reaction R01715 (pheA), as in step 1 of module M00024.
Step 2: Prephenate <=> L-Arogenate. Oxaloacetate + L-Arogenate <=> L-Aspartate + Prephenate (R01731, EC 2.6.1.57). Catalysed by aromatic-amino-acid transaminase: FPL18_06525.
Step 3: L-Arogenate <=> L-Tyrosine. L-Arogenate + NAD+ <=> L-Tyrosine + CO2 + NADH + H+ (R00732, EC 1.3.1.43). Catalysed by cyclohexadieny/prephenate dehydrogenase / 3-phosphoshikimate 1-carboxyvinyltransferase: FPL18_18005.

## Proline biosynthesis, glutamate => proline (module M00015, complete in this genome)
Step 1: L-Glutamate <=> L-Glutamyl 5-phosphate. ATP + L-Glutamate <=> ADP + L-Glutamyl 5-phosphate (R00239, EC 2.7.2.11). Catalysed by glutamate 5-kinase: FPL18_12800.
Step 2: L-Glutamyl 5-phosphate <=> L-Glutamate 5-semialdehyde. L-Glutamate 5-semialdehyde + Orthophosphate + NADP+ <=> L-Glutamyl 5-phosphate + NADPH + H+ (R03313, EC 1.2.1.41). Catalysed by glutamate-5-semialdehyde dehydrogenase: FPL18_09625.
Step 3: L-Glutamate 5-semialdehyde <=> (S)-1-Pyrroline-5-carboxylate. L-Glutamate 5-semialdehyde <=> (S)-1-Pyrroline-5-carboxylate + H2O (R03314). Non-enzymatic.
Step 4: (S)-1-Pyrroline-5-carboxylate <=> L-Proline. L-Proline + NADP+ <=> (S)-1-Pyrroline-5-carboxylate + NADPH + H+ (R01251, EC 1.5.1.2). Catalysed by pyrroline-5-carboxylate reductase: FPL18_03600.

## Betaine biosynthesis, choline => betaine (module M00555, complete in this genome)
Step 1: Choline <=> Betaine aldehyde. Choline + Acceptor <=> Betaine aldehyde + Reduced acceptor (R01025, EC 1.1.99.1). Catalysed by choline dehydrogenase: betA (FPL18_03240).
Step 2: Betaine aldehyde <=> Betaine. Betaine aldehyde + NAD+ + H2O <=> Betaine + NADH + 2 H+ (R02565, EC 1.2.1.8). Catalysed by betaine-aldehyde dehydrogenase: betB (FPL18_03235), FPL18_13855. Alternatively: Betaine aldehyde + NADP+ + H2O <=> Betaine + NADPH + 2 H+ (R02566, EC 1.2.1.8). Catalysed by betaine-aldehyde dehydrogenase: betB, FPL18_13855.

## Phosphatidylethanolamine (PE) biosynthesis, PA => PS => PE (module M00093, complete in this genome)
Step 1: Phosphatidate <=> CDP-diacylglycerol. CTP + Phosphatidate <=> Diphosphate + CDP-diacylglycerol (R01799, EC 2.7.7.41). Catalysed by phosphatidate cytidylyltransferase: FPL18_15630, FPL18_16190.
Step 2: CDP-diacylglycerol <=> Phosphatidylserine. CDP-diacylglycerol + L-Serine <=> CMP + Phosphatidylserine (R01800, EC 2.7.8.8). Catalysed by CDP-diacylglycerol---serine O-phosphatidyltransferase: pssA (FPL18_04320).
Step 3: Phosphatidylserine <=> Phosphatidylethanolamine. Phosphatidylserine <=> Phosphatidylethanolamine + CO2 (R02055, EC 4.1.1.65). Catalysed by phosphatidylserine decarboxylase: psd (FPL18_07465).

## Arginine biosynthesis, ornithine => arginine (module M00844, complete in this genome)
Step 1: Carbamoyl phosphate + L-Ornithine <=> L-Citrulline. Carbamoyl phosphate + L-Ornithine <=> Orthophosphate + L-Citrulline (R01398, EC 2.1.3.3). Catalysed by ornithine carbamoyltransferase: argF (FPL18_15590).
Step 2: L-Citrulline + L-Aspartate <=> N-(L-Arginino)succinate. ATP + L-Citrulline + L-Aspartate <=> AMP + Diphosphate + N-(L-Arginino)succinate (R01954, EC 6.3.4.5). Catalysed by argininosuccinate synthase: argG (FPL18_13570).
Step 3: N-(L-Arginino)succinate <=> L-Arginine + Fumarate. N-(L-Arginino)succinate <=> Fumarate + L-Arginine (R01086, EC 4.3.2.1). Catalysed by argininosuccinate lyase: argH (FPL18_05470).

## Cysteine biosynthesis, serine => cysteine (module M00021, complete in this genome)
Step 1: L-Serine <=> O-Acetyl-L-serine. L-Serine + Acetyl-CoA <=> O-Acetyl-L-serine + CoA (R00586, EC 2.3.1.30). Catalysed by serine O-acetyltransferase: FPL18_01120, cysE (FPL18_14440).
Step 2: O-Acetyl-L-serine + Hydrogen sulfide <=> L-Cysteine. O-Acetyl-L-serine + Hydrogen sulfide <=> L-Cysteine + Acetate (R00897, EC 2.5.1.47). Catalysed by cysteine synthase: cysK (FPL18_05835).

## Glutathione biosynthesis, glutamate => glutathione (module M00118, complete in this genome)
Step 1: L-Glutamate <=> gamma-L-Glutamyl-L-cysteine. ATP + L-Glutamate + L-Cysteine <=> ADP + Orthophosphate + gamma-L-Glutamyl-L-cysteine (R00894, EC 6.3.2.2). Catalysed by glutamate---cysteine ligase: FPL18_07555.
Step 2: gamma-L-Glutamyl-L-cysteine <=> Glutathione. ATP + gamma-L-Glutamyl-L-cysteine + Glycine <=> ADP + Orthophosphate + Glutathione (R00497, EC 6.3.2.3). Catalysed by glutathione synthase: gshB (FPL18_07770).

## Anthranilate degradation, anthranilate => catechol (module M00637, complete in this genome)
Step 1: Anthranilate <=> Catechol. Anthranilate + Oxygen + NADH + H+ <=> Catechol + Ammonia + CO2 + NAD+ (R00823, EC 1.14.12.1). Catalysed by anthranilate 1,2-dioxygenase (deaminating, decarboxylating) large subunit: antA (FPL18_02095); anthranilate 1,2-dioxygenase (deaminating, decarboxylating) small subunit: antB (FPL18_02090); anthranilate 1,2-dioxygenase reductase component: antC (FPL18_02085). Alternatively: Anthranilate + Oxygen + NADPH + H+ <=> Catechol + Ammonia + CO2 + NADP+ (R00825, EC 1.14.12.1). Catalysed by anthranilate 1,2-dioxygenase (deaminating, decarboxylating) large subunit: antA; anthranilate 1,2-dioxygenase (deaminating, decarboxylating) small subunit: antB; anthranilate 1,2-dioxygenase reductase component: antC.

## Phosphate acetyltransferase-acetate kinase pathway, acetyl-CoA => acetate (module M00579, complete in this genome)
Step 1: Acetyl-CoA <=> Acetyl phosphate. Acetyl-CoA + Orthophosphate <=> CoA + Acetyl phosphate (R00230, EC 2.3.1.8). Catalysed by phosphate acetyltransferase: FPL18_09615.
Step 2: Acetyl phosphate <=> Acetate. ATP + Acetate <=> ADP + Acetyl phosphate (R00315, EC 2.7.2.1). Catalysed by acetate kinase: FPL18_09620.
